Thiamine metabolism in Alicyclobacillus acidocaldarius (strain Tc-4-1)
Subsystem of Path2Models BMID000000140849, a genome-scale metabolic model of Alicyclobacillus acidocaldarius (strain Tc-4-1). It holds 12 reactions and 13 genes.
The model assigns no subsystems; reactions are grouped by the KEGG pathway of their KEGG reaction, so a group may be only a fragment of its pathway. Arrows are two-way because the pipeline did not curate directions.

reaction | equation | compartment | EC | gene rule | PMID
MNXR59331_i: Thiamin hydrolase | H2O + Thiamine <=> H(+) + 4-amino-5-hydroxymethyl-2-methylpyrimidine + 5-(2-hydroxyethyl)-4-methylthiazole | intracellular | 3.5.99.2 | TC41_2031 | -
MNXR15334_i: R03472 | 4-amino-5-hydroxymethyl-2-methylpyrimidine <=> 5-amino-1-(5-phosphonato-D-ribosyl)imidazol-3-ium | intracellular | - | TC41_2960 | -
MNXR2985_i: ATP:4-amino-5-hydroxymethyl-2-methylpyrimidine 5-phosphotransferase | H(+) + ADP + 4-amino-2-methyl-5-phosphonatomethylpyrimidine(2-) <=> ATP + 4-amino-5-hydroxymethyl-2-methylpyrimidine | intracellular | 2.7.1.49 | TC41_2032 | -
MNXR2946_i: ATP:4-methyl-5-(2-hydroxyethyl)-thiazole 2-phosphotransferase | H(+) + ADP + 4-methyl-5-(2-phosphonatooxyethyl)thiazole(2-) <=> ATP + 5-(2-hydroxyethyl)-4-methylthiazole | intracellular | 2.7.1.50 | TC41_2033 | -
MNXR17317_i: glycine oxidase | 2-iminoacetate <=> glycine | intracellular | 1.4.3.19 | TC41_2775 | -
MNXR48815_i: L-cysteine:[ThiI] sulfurtransferase | L-cysteine zwitterion + [Enzyme]-cysteine <=> L-alanine zwitterion + [Enzyme]-S-sulfanylcysteine | intracellular | 2.8.1.7 | TC41_1001 or TC41_1184 or TC41_2144 | -
MNXR17315_i: R07461 | [Enzyme]-S-sulfanylcysteine + C15813 <=> C15814 | intracellular | - | TC41_1185 | -
MNXR55840_i: ATP:4-amino-2-methyl-5-phosphomethylpyrimidine phosphotransferase | 2-Methyl-4-amino-5-hydroxymethylpyrimidine diphosphate + ADP <=> ATP + 4-amino-2-methyl-5-phosphonatomethylpyrimidine(2-) | intracellular | 2.7.4.7 | TC41_2032 | -
MNXR55960_i: 2-methyl-4-amino-5-hydroxymethylpyrimidine-diphosphate:4-methyl-5-(2-phosphoethyl)-thiazole 2-methyl-4-aminopyridine-5-methenyltransferase | H(+) + 2-Methyl-4-amino-5-hydroxymethylpyrimidine diphosphate + 4-methyl-5-(2-phosphonatooxyethyl)thiazole(2-) <=> diphosphate(3-) + thiamine(1+) monophosphate(2-) | intracellular | 2.5.1.3 | TC41_2034 or TC41_2776 | -
MNXR55959_i: ATP:thiamin-phosphate phosphotransferase | ATP + thiamine(1+) monophosphate(2-) <=> ADP + Thiamine diphosphate | intracellular | 2.7.4.16 | TC41_0491 | -
MNXR55934_i: Thiamin diphosphate phosphohydrolase | H2O + Thiamine diphosphate <=> H(+) + thiamine(1+) monophosphate(2-) + phosphate | intracellular | 3.6.1.15 | TC41_0491 | -
MNXR1819_i: 1-Deoxy-D-xylulose-5-phosphate pyruvate-lyase (carboxylating) | H(+) + pyruvate + D-glyceraldehyde 3-phosphate <=> CO(2) + 1-deoxy-D-xylulose 5-phosphate(2-) | intracellular | 2.2.1.7 | TC41_2738 | -